AGORA2 Escherichia coli P0304777 1: Glutamate metabolism
Organism: Escherichia coli P0304777 1
11 reactions and 18 genes.

reaction | equation | compartment | EC | gene rule | PMID
GLUR: glutamate racemase | D-Glutamate ⇌ L-glutamate | cytosol | 5.1.1.3 | 1116163.3.4419.peg | -
ABTAr: 4-aminobutyrate transaminase | 4-Aminobutanoate + 2-Oxoglutarate ⇌ L-glutamate + Succinic semialdehyde | cytosol | 2.6.1.19 | ECP03047771_RS14755 or ECP03047771_RS06600 | -
ALATA_L: L-Alanine Transaminase | 2-Oxoglutarate + L-alanine ⇌ L-glutamate + Pyruvate | cytosol | 2.6.1.2 | 1116163.3.2537.peg | -
GLNS: Glutamine Synthetase | ATP + L-glutamate + Ammonium → ADP + L-glutamine + H+ + phosphate | cytosol | 6.3.1.2 | 1116163.3.4308_18.peg | -
GLUN: glutaminase | L-glutamine + H2O → L-glutamate + Ammonium | cytosol | 1.4.1.13, 1.4.7.1, 3.5.1.2, 3.5.1.38, 4.3.3.6, 6.3.4.2, 6.3.5.2, 6.3.5.4, 6.3.5.5 | 1116163.3.1512.peg or 1116163.3.433.peg | -
GLUDC: Glutamate Decarboxylase | L-glutamate + H+ → 4-Aminobutanoate + CO2 | cytosol | 4.1.1.15 | ECP03047771_RS07450 or ECP03047771_RS19540 | -
GLUDy: glutamate dehydrogenase (NADP) | L-glutamate + H2O + NADP+ ⇌ 2-Oxoglutarate + H+ + NADPH + Ammonium | cytosol | 1.4.1.4 | 1116163.3.1944_8.peg | -
GLUOX: L-Glutamate:NADP+ oxidoreductase (transaminating) | 2 L-glutamate + NADP+ ⇌ 2-Oxoglutarate + L-glutamine + H+ + NADPH | cytosol | 1.4.1.13 | ECP03047771_RS17965 and (ECP03047771_RS14420 or ECP03047771_RS17970) | -
GLUSx: glutamate synthase (NADH2) | 2-Oxoglutarate + L-glutamine + H+ + NADH → 2 L-glutamate + NAD+ | cytosol | 1.4.1.13 | 1116163.3.2693_2.peg or 1116163.3.3196_2.peg or 1116163.3.3572_1.peg or 1116163.3.3573_2.peg | -
P5CD: 1-pyrroline-5-carboxylate dehydrogenase | 1-Pyrroline-5-carboxylate + 2 H2O + NAD+ → L-glutamate + H+ + NADH | cytosol | 1.5.1.12 | ECP03047771_RS04440 | -
PUTA3: 1-pyrroline-5-carboxylate dehydrogenase | L-Glutamate 5-semialdehyde + H2O + NAD+ → L-glutamate + 2 H+ + NADH | cytosol | 1.5.1.12 | ECP03047771_RS04440 | -

Genes: ECP03047771_RS14755, ECP03047771_RS06600, 1116163.3.2537.peg, 1116163.3.4308_18.peg, ECP03047771_RS07450, ECP03047771_RS19540, 1116163.3.1944_8.peg, 1116163.3.1512.peg, 1116163.3.433.peg, ECP03047771_RS17965, ECP03047771_RS14420, ECP03047771_RS17970, 1116163.3.4419.peg, 1116163.3.2693_2.peg, 1116163.3.3196_2.peg, 1116163.3.3572_1.peg, 1116163.3.3573_2.peg, ECP03047771_RS04440